# Homologous recombination - Staphylococcus aureus subsp. aureus ST228/10497 (MRSA)
KEGG pathway sauj03440
Organism: Staphylococcus aureus subsp. aureus ST228/10497 (MRSA) (Prokaryotes > Bacteria > Bacilli > Staphylococcus)
Genes are placed on KEGG's reference pathway by orthology. The organism may not use every step.
Class: Genetic Information Processing > Replication and repair

[Genes]
* SAI2T2_1011900: Similar to single-strand DNA-specific exonuclease [K07462; EC 3.1.-.-]
* ssb (SAI2T2_1002810): Single-stranded DNA-binding protein [K03111]
* recF (SAI2T2_1000030): DNA replication and repair protein RecF [K03629]
* recO (SAI2T2_1011400): DNA repair protein RecO [K03584]
* recR (SAI2T2_1003530): Recombination protein RecR [K06187]
* recA (SAI2T2_1009260): Protein RecA [K03553]
* polA (SAI2T2_1012320): DNA polymerase [K02335; EC 2.7.7.7]
* ruvA (SAI2T2_1011950): Holliday junction ATP-dependent DNA helicase RuvA [K03550]
* ruvB (SAI2T2_1011940): Holliday junction ATP-dependent DNA helicase RuvB [K03551; EC 5.6.2.4]
* SAI2T2_1008760: ATP-dependent DNA helicase RecG [K03655; EC 5.6.2.4]
* SAI2T2_1011780: Similar to deoxyribonuclease [K03581; EC 3.1.11.5]
* SAI2T2_1012440: DNA polymerase III, alpha subunit [K02337; EC 2.7.7.7]
* polC (SAI2T2_1009090): DNA polymerase III polC-type [K03763; EC 2.7.7.7]
* dnaN (SAI2T2_1000020): DNA polymerase III subunit beta [K02338; EC 2.7.7.7]
* dnaX (SAI2T2_1003520): DNA polymerase III gamma and tau subunits [K02343; EC 2.7.7.7]
* SAI2T2_1011550: Putative uncharacterized protein [K02340; EC 2.7.7.7]
* SAI2T2_1003600: Putative Probable DNA polymerase III delta prime subunit [K02341; EC 2.7.7.7]
* SAI2T2_1014360: DNA polymerase III, alpha chain PolC-type [K02342; EC 2.7.7.7]
* priA (SAI2T2_1008640): Primosomal protein [K04066; EC 5.6.2.4]
